Cardiolipin Biosynthesis CL(15:0/i-17:0/23:0/i-24:0) (SMP0663748)

Organism: Rattus norvegicus
Category: Metabolite Pathway / Metabolic
Propagated by homology from SMP0223234

Summary:
Cardiolipin (CL) is an important component of the inner mitochondrial membrane where it constitutes about 20% of the total lipid composition. It is essential for the optimal function of numerous enzymes that are involved in mitochondrial energy metabolism (Wikipedia). Cardiolipin biosynthesis occurs mainly in the mitochondria, but there also exists an alternative synthesis route for CDP-diacylglycerol that takes place in the endoplasmic reticulum. This second route may supplement this pathway. All membrane-localized enzymes are coloured dark green in the image. First, dihydroxyacetone phosphate (or glycerone phosphate) from glycolysis is used by the cytosolic enzyme glycerol-3-phosphate dehydrogenase [NAD(+)] to synthesize sn-glycerol 3-phosphate. Second, the mitochondrial outer membrane enzyme glycerol-3-phosphate acyltransferase esterifies an acyl-group to the sn-1 position of sn-glycerol 3-phosphate to form 1-acyl-sn-glycerol 3-phosphate (lysophosphatidic acid or LPA). Third, the enzyme 1-acyl-sn-glycerol-3-phosphate acyltransferase converts LPA into phosphatidic acid (PA or 1,2-diacyl-sn-glycerol 3-phosphate) by esterifying an acyl-group to the sn-2 position of the glycerol backbone. PA is then transferred to the inner mitochondrial membrane to continue cardiolipin synthesis. Fourth, magnesium-dependent phosphatidate cytidylyltransferase catalyzes the conversion of PA into CDP-diacylglycerol. Fifth, CDP-diacylglycerol--glycerol-3-phosphate 3-phosphatidyltransferase synthesizes phosphatidylglycerophosphate (PGP). Sixth, phosphatidylglycerophosphatase and protein-tyrosine phosphatase dephosphorylates PGP to form phosphatidylglycerol (PG). Last, cardiolipin synthase catalyzes the synthesis of cardiolipin by transferring a phosphatidyl group from a second CDP-diacylglycerol to PG. It requires a divalent metal cation cofactor.

References:
PMID 15057822, PMID 22673903, PMID 15489334, PMID 15632090